1033739.3 (emmamglass/ProbioticsAndWomensHealth): Glucosinolate biosynthesis
Organism: Kurthia massiliensis
6 reactions and 1 gene.
The model file names no subsystems; reactions are grouped by the subsystem or pathway that their identifiers have in BiGG, VMH, KEGG or MetaCyc, so a group may be only a fragment of its pathway.
The model names genes by KEGG entries, such as kur:ASO14_1585. These are probably homologs, not this organism's own genes.

1. 2-(2'-methylthio)ethylmalate hydroxymutase (rxn13975_c), EC 5.4.4.-
   2-(2'-Methylthio)ethylmalate ⇌ 3-(2'-Methylthio)ethylmalate  (cytosol)
   Genes: kur:ASO14_1585

2. 2-(3'-methylthio)heptylmalate hydroxymutase (rxn14156_c), EC 5.4.4.-
   2-(7'-Methylthio)heptylmalate ⇌ 3-(7'-Methylthio)heptylmalate  (cytosol)
   Genes: kur:ASO14_1585

3. 2-(3'-methylthio)butylmalate hydroxymutase (rxn14059_c), EC 5.4.4.-
   2-(4'-Methylthio)butylmalate ⇌ 3-(4'-Methylthio)butylmalate  (cytosol)
   Genes: kur:ASO14_1585

4. 2-(3'-methylthio)pentylmalate hydroxymutase (rxn14278_c), EC 5.4.4.-
   2-(5'-Methylthio)pentylmalate ⇌ 3-(5'-Methylthio)pentylmalate  (cytosol)
   Genes: kur:ASO14_1585

5. 2-(3'-methylthio)hexylmalate hydroxymutase (rxn13995_c), EC 5.4.4.-
   2-(6'-Methylthio)hexylmalate ⇌ 3-(6'-Methylthio)hexylmalate  (cytosol)
   Genes: kur:ASO14_1585

6. 2-(3'-methylthio)propylmalate hydroxymutase (rxn14248_c), EC 5.4.4.-
   2-(3'-Methylthio)propylmalate ⇌ 3-(3'-Methylthio)propylmalate  (cytosol)
   Genes: kur:ASO14_1585